One subsystem of Path2Models BMID000000142681, a genome-scale metabolic model of Escherichia coli (strain ATCC 33849 / DSM 4235 / NCIB 12045 / K12 / DH1): 22 reactions and 53 genes.
The model assigns no subsystems; reactions are grouped by the KEGG pathway of their KEGG reaction, so a group may be only a fragment of its pathway. Arrows are two-way because the pipeline did not curate directions.

1. Butanoyl-CoA:oxygen 2-oxidoreductase, EC 1.3.3.6, 1.3.8.1, 1.3.8.7, 1.3.99.-, 1.3.99.2, 1.3.99.3
   H(+) + crotonoyl-CoA(4-) + FADH2 <-> H(+) + butanoyl-CoA + FAD  (intracellular)
   Genes: ECDH1ME8569_0209
   KEGG R01175

2. butanal:NAD+ oxidoreductase (CoA-acylating), EC 1.2.1.10, 1.2.1.57
   H(+) + NADH(2-) + butanoyl-CoA <-> butanal + CoA + NAD(+)  (intracellular)
   Genes: ECDH1ME8569_0338 or ECDH1ME8569_1179
   KEGG R01172

3. (S)-3-Hydroxybutanoyl-CoA:NAD+ oxidoreductase, EC 1.1.1.157, 1.1.1.211, 1.1.1.35
   H(+) + NADH(2-) + acetoacetyl-CoA(4-) <-> (S)-3-hydroxybutanoyl-CoA(4-) + NAD(+)  (intracellular)
   Genes: ECDH1ME8569_2279 or ECDH1ME8569_3723 or ECDH1ME8569_1339
   KEGG R01975

4. (S)-3-Hydroxybutanoyl-CoA hydro-lyase, EC 4.2.1.-, 4.2.1.116, 4.2.1.17, 4.2.1.55
   H2O + crotonoyl-CoA(4-) <-> (S)-3-hydroxybutanoyl-CoA(4-)  (intracellular)
   Genes: ECDH1ME8569_1337 or ECDH1ME8569_2279 or ECDH1ME8569_3723
   KEGG R03026

5. (S)-3-Hydroxybutanoyl-CoA 3-epimerase, EC 5.1.2.3
   (R)-3-hydroxybutanoyl-CoA(4-) <-> (S)-3-hydroxybutanoyl-CoA(4-)  (intracellular)
   Genes: ECDH1ME8569_2279 or ECDH1ME8569_3723
   KEGG R03276

6. (S)-3-Hydroxybutanoyl-CoA:NADP+ oxidoreductase, EC 1.1.1.157, 1.1.1.35
   H(+) + acetoacetyl-CoA(4-) + NADPH <-> (S)-3-hydroxybutanoyl-CoA(4-) + NADP(+)  (intracellular)
   Genes: ECDH1ME8569_1339 or ECDH1ME8569_2279 or ECDH1ME8569_3723
   KEGG R01976

7. Succinate-semialdehyde:NADP+ oxidoreductase, EC 1.2.1.16, 1.2.1.79
   2 H(+) + succinate(2-) + NADPH <-> 4-oxobutanoate + H2O + NADP(+)  (intracellular)
   Genes: ECDH1ME8569_2577 or MetaCyc_GJMW_1047_MONOMER
   KEGG R00714

8. Succinate-semialdehyde:NAD+ oxidoreductase, EC 1.2.1.16, 1.2.1.24
   2 H(+) + NADH(2-) + succinate(2-) <-> 4-oxobutanoate + H2O + NAD(+)  (intracellular)
   Genes: ECDH1ME8569_2577 or MetaCyc_GJMW_1047_MONOMER
   KEGG R00713

9. (R)-Malate:NAD+ oxidoreductase (decarboxylating), EC 1.1.1.83
   (R)-malate(2-) + NAD(+) <-> NADH(2-) + CO(2) + pyruvate  (intracellular)
   Genes: ECDH1ME8569_1744
   KEGG R00215

10. L-glutamate 1-carboxy-lyase (4-aminobutanoate-forming), EC 4.1.1.15, 4.1.1.19
   H(+) + L-glutamate <-> CO(2) + 4-aminobutanoate  (intracellular)
   Genes: ECDH1ME8569_1436 or ECDH1ME8569_3396 or MetaCyc_GJMW_198_MONOMER or MetaCyc_GJMW_2200_MONOMER
   KEGG R00261

11. 4-aminobutanoate:2-oxoglutarate aminotransferase, EC 2.6.1.19
   4-oxobutanoate + L-glutamate <-> 4-aminobutanoate + 2-oxoglutarate  (intracellular)
   Genes: ECDH1ME8569_1244 or ECDH1ME8569_2578 or MetaCyc_GJMW_1046_MONOMER or MetaCyc_GJMW_2391_MONOMER
   KEGG R01648

12. 4-aminobutyrate transaminase (pyruvate dependent), EC 2.6.1.-, 2.6.1.96
   4-oxobutanoate + L-alanine zwitterion <-> 4-aminobutanoate + pyruvate  (intracellular)
   Genes: ECDH1ME8569_1244 or ECDH1ME8569_2578
   KEGG R10178

13. pyruvate:pyruvate acetaldehydetransferase (decarboxylating), EC 2.2.1.6, 4.1.3.18
   H(+) + 2 pyruvate <-> CO(2) + 2-acetyllactate  (intracellular)
   Genes: ECDH1ME8569_0075 or ECDH1ME8569_0076 or ECDH1ME8569_3555 or ECDH1ME8569_3556 or ECDH1ME8569_3648 or ECDH1ME8569_3650 or MetaCyc_GJMW_33_MONOMER or MetaCyc_GJMW_3599_MONOMER or MetaCyc_GJMW_4314_MONOMER or MetaCyc_GJMW_3600_MONOMER
   KEGG R00006, R00226

14. pyruvate:ferredoxin 2-oxidoreductase (CoA-acetylating), EC 1.2.7.-, 1.2.7.1
   H(+) + CO(2) + reduced ferredoxin + acetyl-CoA(4-) <-> CoA + oxidized ferredoxin + pyruvate  (intracellular)
   Genes: ECDH1ME8569_0108 or ECDH1ME8569_0109 or ECDH1ME8569_0110 or ECDH1ME8569_0776 or ECDH1ME8569_0854 or ECDH1ME8569_3007 or ECDH1ME8569_3819 or ECDH1ME8569_1322
   KEGG R01196

15. Acetyl-CoA:formate C-acetyltransferase, EC 1.97.1.4, 2.3.1.54
   CoA + pyruvate <-> acetyl-CoA(4-) + formate  (intracellular)
   Genes: ECDH1ME8569_0776 or ECDH1ME8569_0854 or ECDH1ME8569_3007 or ECDH1ME8569_3819 or ECDH1ME8569_0108 or ECDH1ME8569_0109 or ECDH1ME8569_0110 or MetaCyc_GJMW_601_MONOMER or MetaCyc_GJMW_2791_MONOMER or MetaCyc_GJMW_2871_MONOMER or MetaCyc_GJMW_4133_MONOMER
   KEGG R00212

16. Acetyl-CoA:acetyl-CoA C-acetyltransferase, EC 2.3.1.16, 2.3.1.9
   CoA + acetoacetyl-CoA(4-) <-> 2 acetyl-CoA(4-)  (intracellular)
   Genes: ECDH1ME8569_2159 or ECDH1ME8569_2751
   KEGG R00238

17. Butanoyl-CoA:acetate CoA-transferase, EC 2.8.3.8
   acetyl-CoA(4-) + butyrate <-> butanoyl-CoA + acetate  (intracellular)
   Genes: ECDH1ME8569_2156 or ECDH1ME8569_2157
   KEGG R01179

18. Butanoyl-CoA:(acceptor) 2,3-oxidoreductase, EC 1.3.1.44, 1.3.8.1, 1.3.99.2
   H(+) + NADH(2-) + crotonoyl-CoA(4-) <-> butanoyl-CoA + NAD(+)  (intracellular)
   Genes: ECDH1ME8569_0209
   KEGG R01171

19. Butanoate:CoA ligase (AMP-forming), EC 6.2.1.2, 6.2.1.30
   diphosphate(3-) + AMP + butanoyl-CoA <-> CoA + ATP + butyrate  (intracellular)
   Genes: ECDH1ME8569_2156 or ECDH1ME8569_2157
   KEGG R01176

20. Succinate:ubiquinone oxidoreductase, EC 1.3.5.1
   succinate(2-) + Ubiquinone <-> Ubiquinol + fumarate(2-)  (intracellular)
   Genes: ECDH1ME8569_0680 or ECDH1ME8569_0681 or ECDH1ME8569_0682 or ECDH1ME8569_0683 or ECDH1ME8569_4011 or ECDH1ME8569_4012 or ECDH1ME8569_4013 or ECDH1ME8569_4014
   KEGG R02164

21. R03937, EC 4.2.1.-
   4 H(+) + H2O + trans-glutaconyl-CoA <-> 3 H(+) + 2-Hydroxyglutaryl-CoA  (intracellular)
   Genes: MetaCyc_GJMW_3741_MONOMER
   KEGG R03937

22. (3R)-3-Hydroxybutanoyl-CoA hydro-lyase, EC 1.1.1.36, 4.2.1.55
   H2O + crotonoyl-CoA(4-) <-> (R)-3-hydroxybutanoyl-CoA(4-)  (intracellular)
   KEGG R03027

Subsystem: Butanoate metabolism